Pathway: Fatty acid degradation - Cobetia sp. cqz5-12
KEGG pathway cobc00071
Organism: Cobetia sp. cqz5-12 (Prokaryotes > Bacteria > other Gammaproteobacteria > Cobetia)
Genes are placed on KEGG's reference pathway by orthology. The organism may not use every step.
Only part of this genome's gene assignments is listed here.
Class: Metabolism > Lipid metabolism

## beta-Oxidation (module M00087, complete in this genome)
1) Palmitoyl-CoA => trans-Hexadec-2-enoyl-CoA. Reaction R01279.
2) trans-Hexadec-2-enoyl-CoA <=> (S)-3-Hydroxyhexadecanoyl-CoA. (S)-3-Hydroxyhexadecanoyl-CoA <=> trans-Hexadec-2-enoyl-CoA + H2O (R04738, EC 4.2.1.17). Catalysed by 3-hydroxyacyl-CoA dehydrogenase / enoyl-CoA hydratase / 3-hydroxybutyryl-CoA epimerase / enoyl-CoA isomerase: fadB (F8A90_02950).
3) (S)-3-Hydroxyhexadecanoyl-CoA <=> 3-Oxopalmitoyl-CoA. (S)-3-Hydroxyhexadecanoyl-CoA + NAD+ <=> 3-Oxopalmitoyl-CoA + NADH + H+ (R04737, EC 1.1.1.35). Catalysed by 3-hydroxyacyl-CoA dehydrogenase / enoyl-CoA hydratase / 3-hydroxybutyryl-CoA epimerase / enoyl-CoA isomerase: fadB.
4) 3-Oxopalmitoyl-CoA <=> Tetradecanoyl-CoA + Acetyl-CoA. Tetradecanoyl-CoA + Acetyl-CoA <=> CoA + 3-Oxopalmitoyl-CoA (R03991, EC 2.3.1.16). Catalysed by acetyl-CoA acyltransferase: fadA (F8A90_02955).
5) Tetradecanoyl-CoA => trans-Tetradec-2-enoyl-CoA. Reaction R03990.
6) trans-Tetradec-2-enoyl-CoA <=> (S)-3-Hydroxytetradecanoyl-CoA. (S)-3-Hydroxytetradecanoyl-CoA <=> trans-Tetradec-2-enoyl-CoA + H2O (R04740, EC 4.2.1.17). Catalysed by 3-hydroxyacyl-CoA dehydrogenase / enoyl-CoA hydratase / 3-hydroxybutyryl-CoA epimerase / enoyl-CoA isomerase: fadB.
7) (S)-3-Hydroxytetradecanoyl-CoA <=> 3-Oxotetradecanoyl-CoA. (S)-3-Hydroxytetradecanoyl-CoA + NAD+ <=> 3-Oxotetradecanoyl-CoA + NADH (R04739, EC 1.1.1.35). Catalysed by 3-hydroxyacyl-CoA dehydrogenase / enoyl-CoA hydratase / 3-hydroxybutyryl-CoA epimerase / enoyl-CoA isomerase: fadB.
8) 3-Oxotetradecanoyl-CoA <=> Lauroyl-CoA + Acetyl-CoA. Lauroyl-CoA + Acetyl-CoA <=> CoA + 3-Oxotetradecanoyl-CoA (R03858, EC 2.3.1.16). Catalysed by acetyl-CoA acyltransferase: fadA.
9) Lauroyl-CoA => 2-trans-Dodecenoyl-CoA. Reaction R03857.
10) 2-trans-Dodecenoyl-CoA <=> (S)-3-Hydroxydodecanoyl-CoA. (S)-3-Hydroxydodecanoyl-CoA <=> 2-trans-Dodecenoyl-CoA + H2O (R04170, EC 4.2.1.17). Catalysed by 3-hydroxyacyl-CoA dehydrogenase / enoyl-CoA hydratase / 3-hydroxybutyryl-CoA epimerase / enoyl-CoA isomerase: fadB.
11) (S)-3-Hydroxydodecanoyl-CoA <=> 3-Oxododecanoyl-CoA. (S)-3-Hydroxydodecanoyl-CoA + NAD+ <=> 3-Oxododecanoyl-CoA + NADH + H+ (R04741, EC 1.1.1.35). Catalysed by 3-hydroxyacyl-CoA dehydrogenase / enoyl-CoA hydratase / 3-hydroxybutyryl-CoA epimerase / enoyl-CoA isomerase: fadB.
12) 3-Oxododecanoyl-CoA <=> Decanoyl-CoA + Acetyl-CoA. Decanoyl-CoA + Acetyl-CoA <=> CoA + 3-Oxododecanoyl-CoA (R04742, EC 2.3.1.16). Catalysed by acetyl-CoA acyltransferase: fadA.
13) Decanoyl-CoA => trans-Dec-2-enoyl-CoA. Reaction R04754.
14) trans-Dec-2-enoyl-CoA <=> (S)-Hydroxydecanoyl-CoA. (S)-Hydroxydecanoyl-CoA <=> trans-Dec-2-enoyl-CoA + H2O (R04744, EC 4.2.1.17). Catalysed by 3-hydroxyacyl-CoA dehydrogenase / enoyl-CoA hydratase / 3-hydroxybutyryl-CoA epimerase / enoyl-CoA isomerase: fadB.
15) (S)-Hydroxydecanoyl-CoA <=> 3-Oxodecanoyl-CoA. Reaction R04743.
16) 3-Oxodecanoyl-CoA <=> Octanoyl-CoA + Acetyl-CoA. Octanoyl-CoA + Acetyl-CoA <=> CoA + 3-Oxodecanoyl-CoA (R03778, EC 2.3.1.16). Catalysed by acetyl-CoA acyltransferase: fadA.
17) Octanoyl-CoA => trans-Oct-2-enoyl-CoA. Reaction R03777.
18) trans-Oct-2-enoyl-CoA <=> (S)-3-Hydroxyoctanoyl-CoA. (S)-3-Hydroxyoctanoyl-CoA <=> trans-Oct-2-enoyl-CoA + H2O (R04746, EC 4.2.1.17). Catalysed by 3-hydroxyacyl-CoA dehydrogenase / enoyl-CoA hydratase / 3-hydroxybutyryl-CoA epimerase / enoyl-CoA isomerase: fadB.
19) (S)-3-Hydroxyoctanoyl-CoA <=> 3-Oxooctanoyl-CoA. (S)-3-Hydroxyoctanoyl-CoA + NAD+ <=> 3-Oxooctanoyl-CoA + NADH + H+ (R04745, EC 1.1.1.35). Catalysed by 3-hydroxyacyl-CoA dehydrogenase / enoyl-CoA hydratase / 3-hydroxybutyryl-CoA epimerase / enoyl-CoA isomerase: fadB.
20) 3-Oxooctanoyl-CoA <=> Hexanoyl-CoA + Acetyl-CoA. Hexanoyl-CoA + Acetyl-CoA <=> CoA + 3-Oxooctanoyl-CoA (R04747, EC 2.3.1.16). Catalysed by acetyl-CoA acyltransferase: fadA.
21) Hexanoyl-CoA => trans-Hex-2-enoyl-CoA. Reaction R04751.
22) trans-Hex-2-enoyl-CoA <=> (S)-Hydroxyhexanoyl-CoA. (S)-Hydroxyhexanoyl-CoA <=> trans-Hex-2-enoyl-CoA + H2O (R04749, EC 4.2.1.17). Catalysed by 3-hydroxyacyl-CoA dehydrogenase / enoyl-CoA hydratase / 3-hydroxybutyryl-CoA epimerase / enoyl-CoA isomerase: fadB.
23) (S)-Hydroxyhexanoyl-CoA <=> 3-Oxohexanoyl-CoA. (S)-Hydroxyhexanoyl-CoA + NAD+ <=> 3-Oxohexanoyl-CoA + NADH + H+ (R04748, EC 1.1.1.35). Catalysed by 3-hydroxyacyl-CoA dehydrogenase / enoyl-CoA hydratase / 3-hydroxybutyryl-CoA epimerase / enoyl-CoA isomerase: fadB.
24) 3-Oxohexanoyl-CoA <=> Butanoyl-CoA + Acetyl-CoA. Acetyl-CoA + Butanoyl-CoA <=> CoA + 3-Oxohexanoyl-CoA (R01177, EC 2.3.1.16, 2.3.1.9). Catalysed by acetyl-CoA C-acetyltransferase: F8A90_00775, F8A90_02740; acetyl-CoA acyltransferase: fadA.
25) Butanoyl-CoA => Crotonoyl-CoA. Reaction R01175.
26) Crotonoyl-CoA <=> (S)-3-Hydroxybutanoyl-CoA. (S)-3-Hydroxybutanoyl-CoA <=> Crotonoyl-CoA + H2O (R03026, EC 4.2.1.17). Catalysed by 3-hydroxyacyl-CoA dehydrogenase / enoyl-CoA hydratase / 3-hydroxybutyryl-CoA epimerase / enoyl-CoA isomerase: fadB.
27) (S)-3-Hydroxybutanoyl-CoA <=> Acetoacetyl-CoA. (S)-3-Hydroxybutanoyl-CoA + NAD+ <=> Acetoacetyl-CoA + NADH + H+ (R01975, EC 1.1.1.35). Catalysed by 3-hydroxyacyl-CoA dehydrogenase / enoyl-CoA hydratase / 3-hydroxybutyryl-CoA epimerase / enoyl-CoA isomerase: fadB.
28) Acetoacetyl-CoA <=> Acetyl-CoA. 2 Acetyl-CoA <=> CoA + Acetoacetyl-CoA (R00238, EC 2.3.1.16, 2.3.1.9). Catalysed by acetyl-CoA C-acetyltransferase: F8A90_00775, F8A90_02740; acetyl-CoA acyltransferase: fadA.

## Further reactions
  Hexadecanoic acid <=> Palmitoyl-CoA. ATP + Hexadecanoic acid + CoA <=> AMP + Palmitoyl-CoA + Diphosphate (R01280, EC 6.2.1.3). Catalysed by long-chain-fatty-acid---CoA ligase: F8A90_02680, F8A90_08655.
  (S)-3-Hydroxybutanoyl-CoA <=> (R)-3-Hydroxybutanoyl-CoA (R03276, EC 5.1.2.3). Catalysed by 3-hydroxyacyl-CoA dehydrogenase / enoyl-CoA hydratase / 3-hydroxybutyryl-CoA epimerase / enoyl-CoA isomerase: fadB.
  cis,cis-3,6-Dodecadienoyl-CoA <=> trans,cis-Lauro-2,6-dienoyl-CoA (R04756, EC 5.3.3.8). Catalysed by 3-hydroxyacyl-CoA dehydrogenase / enoyl-CoA hydratase / 3-hydroxybutyryl-CoA epimerase / enoyl-CoA isomerase: fadB.
  Primary alcohol <=> Aldehyde. Primary alcohol + NAD+ <=> Aldehyde + NADH + H+ (R00623, EC 1.1.1.1). Catalysed by S-(hydroxymethyl)glutathione dehydrogenase / alcohol dehydrogenase: F8A90_02080; alcohol dehydrogenase, propanol-preferring: adhP (F8A90_02410).
  Aldehyde <=> Fatty acid. Aldehyde + NAD+ + H2O <=> Fatty acid + NADH + H+ (R00631, EC 1.2.1.3). Catalysed by aldehyde dehydrogenase (NAD+): F8A90_06750, F8A90_10625.
  Oxidized rubredoxin => Reduced rubredoxin. 2 Reduced rubredoxin + NAD+ + H+ <=> 2 Oxidized rubredoxin + NADH (R02000, EC 1.18.1.1). Catalysed by rubredoxin---NAD+ reductase: F8A90_17185.

## Modules complete in this genome
  beta-Oxidation, acyl-CoA synthesis (M00086)
  beta-Oxidation (M00087)
